Sulfur cycle - Arthrobacter sp. Hiyo8
KEGG pathway arh01320
Organism: Arthrobacter sp. Hiyo8 (Prokaryotes > Bacteria > Actinomycetota > Arthrobacter)
Projected from a reference pathway through KEGG orthologs, so not all of it need apply to this organism.
Class: Pathway map

Reactions:
Sulfate => Adenylyl sulfate. ATP + Sulfate <=> Diphosphate + Adenylyl sulfate (R00529, EC 2.7.7.4). Catalysed by sulfate adenylyltransferase subunit 2: AHiyo8_47890.
Hydrogen sulfide => L-Cysteine. O-Acetyl-L-serine + Hydrogen sulfide <=> L-Cysteine + Acetate (R00897, EC 2.5.1.47). Catalysed by cysteine synthase: AHiyo8_59930.

Other genes on the map:
AHiyo8_47870: sulfite reductase [ferredoxin] 2 [K00392; EC 1.8.7.1]
